Aminobenzoate degradation - Escherichia coli O17:K52:H18 UMN026 (ExPEC)
KEGG pathway eum00627
Organism: Escherichia coli O17:K52:H18 UMN026 (ExPEC) (Prokaryotes > Bacteria > Enterobacteria > Escherichia)
Derived from the reference map by orthology, which does not show that the pathway is active here.
Class: Metabolism > Xenobiotics biodegradation and metabolism

[Reactions]
- Benzoyl phosphate => Benzoate. Benzoyl phosphate + H2O <=> Benzoate + Orthophosphate (R01421, EC 3.6.1.7). Catalysed by acylphosphatase: yccX (ECUMN_1158).
- Phenol => 4-Hydroxybenzoate. 4-Hydroxybenzoate <=> Phenol + CO2 (R01238, EC 4.1.1.61). Catalysed by vanillate/4-hydroxybenzoate decarboxylase subunit C: ECUMN_3061; flavin prenyltransferase: ubiX (ECUMN_2651), ECUMN_3062; vanillate/4-hydroxybenzoate decarboxylase subunit D: ECUMN_3060.
- 3-Hydroxy-5-oxohexanoate => 3-Hydroxy-5-oxohexanoyl-CoA. 3-Hydroxy-5-oxohexanoate + Acetyl-CoA <=> 3-Hydroxy-5-oxohexanoyl-CoA + Acetate (R07832, EC 2.8.3.8). Catalysed by acetate CoA/acetoacetate CoA-transferase alpha subunit: atoD (ECUMN_2559); acetate CoA/acetoacetate CoA-transferase beta subunit: atoA (ECUMN_2560); acetate CoA-transferase: ydiF (ECUMN_1983).

[Compounds on the reference map, across all species]
Catechol; Anthranilate; Phenol; 4-Hydroxybenzoate; Benzoate; 2,3-Dihydroxybenzoate; 3,4-Dihydroxybenzoate; Benzaldehyde; Aniline; p-Benzoquinone; Benzoyl-CoA; Hydroquinone; 4-Aminobenzoate; 3-Hydroxyanthranilate; 4-Hydroxybenzaldehyde; 4-Hydroxy-3-methoxy-benzaldehyde; 4-Nitrophenol; Crotonoyl-CoA; 1,2,3-Trihydroxybenzene; (S)-3-Hydroxybutanoyl-CoA; Gallate; o-Methoxyphenol; (R)-Mandelate; (S)-Mandelate; 2-Aminophenol; alpha-Oxo-benzeneacetic acid; Phloroglucinol; 2-Maleylacetate; 4-Nitrocatechol; Anthraniloyl-CoA; 4-Hydroxyaniline; Hydroxylaminobenzene; Phenolic phosphate; Benzene-1,2,4-triol; 4-Hydroxybenzoyl-CoA; (S)-4-Hydroxymandelate; 4-Nitrophenyl phosphate; 4-Hydroxyphenylglyoxylate; 2-Pyrone-4,6-dicarboxylate; 2-Aminomuconate semialdehyde; (1E)-4-Oxobut-1-ene-1,2,4-tricarboxylate; 4-Carboxy-2-hydroxymuconate semialdehyde; 2-Amino-5-oxocyclohex-1-enecarbonyl-CoA; 3-O-Methylgallate; Benzoyl phosphate; Vanillyl alcohol; 4-Aminobenzenesulfonate; Terephthalate; Parathion; Aminoparathion; Paraoxon; Diethylthiophosphoric acid; Diethylphosphoric acid; Vanillate; 4-Carboxy-4'-sulfoazobenzene; 4-Sulfocatechol; 3-Sulfomuconate; 4-Sulfolactone; Dihydrophloroglucinol; Nitrobenzene; Nitrosobenzene; 2-Hydroxy-1,4-benzoquinone; (R)-Mandelamide; 1,4-Cyclohexanedione; Benzonitrile; Benzamide; Syringic acid; 3-Nitrophenol; 3-Hydroxyaminophenol; Aminohydroquinone; Phenylboronic acid; o-Nitrobenzoate; o-Hydroxylaminobenzoate; Cyclopropanecarboxylate; Cyclopropanecarboxyl-CoA; 3-Hydroxy-5-oxohexanoate; 3-Hydroxy-5-oxohexanoyl-CoA; Thiobenzamide; Thiobenzamide S-oxide; Thiobenzamide S,S-dioxide; 5-Carboxyvanillic acid; 4-Carboxy-2-hydroxy-6-methoxy-6-oxohexa-2,4-dienoate; 5,5'-Dehydrodivanillate; 2,2',3-Trihydroxy-3'-methoxy-5,5'-dicarboxybiphenyl; 4-[2-(5-Carboxy-2-hydroxy-3-methoxyphenyl)-2-oxoethylidene]-2-hydroxy-2-pentenedioate; 4-Aminocatechol

[Related pathways]
- Benzoate degradation; Tryptophan metabolism
